A KEGG organism pathway
Organism: Lactococcus garvieae Lg2 (Prokaryotes > Bacteria > Bacilli > Lactococcus)
The steps and any description are KEGG's general ones. This genome's genes are matched to them by orthology.

Reaction sequence 1
1) D-Fructose 6-phosphate => D-Glucosamine 6-phosphate. L-Glutamine + D-Fructose 6-phosphate <=> L-Glutamate + D-Glucosamine 6-phosphate (R00768, EC 2.6.1.16). Catalysed by glutamine---fructose-6-phosphate transaminase (isomerizing): LCGL_1018.
2) D-Glucosamine 6-phosphate => alpha-D-Glucosamine 1-phosphate. alpha-D-Glucosamine 1-phosphate <=> D-Glucosamine 6-phosphate (R02060, EC 5.4.2.10). Catalysed by phosphoglucosamine mutase: LCGL_0306.
3) alpha-D-Glucosamine 1-phosphate => N-Acetyl-alpha-D-glucosamine 1-phosphate. Acetyl-CoA + alpha-D-Glucosamine 1-phosphate <=> CoA + N-Acetyl-alpha-D-glucosamine 1-phosphate (R05332, EC 2.3.1.157). Catalysed by bifunctional UDP-N-acetylglucosamine pyrophosphorylase / glucosamine-1-phosphate N-acetyltransferase: LCGL_1645.
4) N-Acetyl-alpha-D-glucosamine 1-phosphate => UDP-N-acetyl-alpha-D-glucosamine. UTP + N-Acetyl-alpha-D-glucosamine 1-phosphate <=> Diphosphate + UDP-N-acetyl-alpha-D-glucosamine (R00416, EC 2.7.7.23). Catalysed by bifunctional UDP-N-acetylglucosamine pyrophosphorylase / glucosamine-1-phosphate N-acetyltransferase: LCGL_1645.
5) UDP-N-acetyl-alpha-D-glucosamine => UDP-N-acetyl-3-(1-carboxyvinyl)-D-glucosamine. Phosphoenolpyruvate + UDP-N-acetyl-alpha-D-glucosamine <=> UDP-N-acetyl-3-(1-carboxyvinyl)-D-glucosamine + Orthophosphate (R00660, EC 2.5.1.7). Catalysed by UDP-N-acetylglucosamine 1-carboxyvinyltransferase: LCGL_0338, LCGL_1774.
6) UDP-N-acetyl-3-(1-carboxyvinyl)-D-glucosamine => UDP-N-acetylmuramate. UDP-N-acetylmuramate + NAD+ <=> UDP-N-acetyl-3-(1-carboxyvinyl)-D-glucosamine + NADH + H+ (R03191, EC 1.3.1.98). Catalysed by UDP-N-acetylmuramate dehydrogenase: LCGL_0867. Alternatively: UDP-N-acetylmuramate + NADP+ <=> UDP-N-acetyl-3-(1-carboxyvinyl)-D-glucosamine + NADPH + H+ (R03192, EC 1.3.1.98). Catalysed by UDP-N-acetylmuramate dehydrogenase: LCGL_0867.

Reaction sequence 2
1) D-Glucose 1-phosphate => dTDP-glucose. dTTP + D-Glucose 1-phosphate <=> Diphosphate + dTDP-glucose (R02328, EC 2.7.7.24). Catalysed by glucose-1-phosphate thymidylyltransferase: LCGL_0109.
2) dTDP-glucose => dTDP-4-oxo-6-deoxy-D-glucose. dTDP-glucose <=> dTDP-4-oxo-6-deoxy-D-glucose + H2O (R06513, EC 4.2.1.46). Catalysed by dTDP-glucose 4,6-dehydratase: LCGL_0112.
3) dTDP-4-oxo-6-deoxy-D-glucose <=> dTDP-4-dehydro-beta-L-rhamnose (R06514, EC 5.1.3.13). Catalysed by dTDP-4-dehydrorhamnose 3,5-epimerase: LCGL_0110.
4) dTDP-4-dehydro-beta-L-rhamnose => dTDP-L-rhamnose. dTDP-L-rhamnose + NADP+ <=> dTDP-4-dehydro-beta-L-rhamnose + NADPH + H+ (R02777, EC 1.1.1.133). Catalysed by dTDP-4-dehydrorhamnose reductase: LCGL_0113, LCGL_0169.

Reaction sequence 3
1) alpha-D-Glucose => alpha-D-Glucose 6-phosphate. ATP + alpha-D-Glucose <=> ADP + alpha-D-Glucose 6-phosphate (R01786, EC 2.7.1.2). Catalysed by glucokinase: LCGL_1758.
2) alpha-D-Glucose 6-phosphate => D-Glucose 1-phosphate. D-Glucose 1-phosphate <=> alpha-D-Glucose 6-phosphate (R00959, EC 5.4.2.2). Catalysed by phosphoglucomutase: LCGL_1596.
3) D-Glucose 1-phosphate => UDP-glucose. UTP + D-Glucose 1-phosphate <=> Diphosphate + UDP-glucose (R00289, EC 2.7.7.9). Catalysed by UTP--glucose-1-phosphate uridylyltransferase: LCGL_1352.

Reaction sequence 4
1) alpha-D-Galactose => alpha-D-Galactose 1-phosphate. ATP + alpha-D-Galactose <=> ADP + alpha-D-Galactose 1-phosphate (R01092, EC 2.7.1.6). Catalysed by galactokinase: LCGL_1719.
2) alpha-D-Galactose 1-phosphate => UDP-alpha-D-galactose. UDP-glucose + alpha-D-Galactose 1-phosphate <=> D-Glucose 1-phosphate + UDP-alpha-D-galactose (R00955, EC 2.7.7.12). Catalysed by UDPglucose--hexose-1-phosphate uridylyltransferase: LCGL_1718.

Reaction sequence 5
1) UDP-glucose <=> UDP-alpha-D-galactose (R00291, EC 5.1.3.2). Catalysed by UDP-glucose 4-epimerase: LCGL_1717.
2) UDP-alpha-D-galactose <=> UDP-alpha-D-galactofuranose (R00505, EC 5.4.99.9). Catalysed by UDP-galactopyranose mutase: LCGL_0129.

Further reactions
* D-Fructose 6-phosphate <=> D-Mannose 6-phosphate. D-Mannose 6-phosphate <=> D-Fructose 6-phosphate (R00772, EC 5.3.1.8). Catalysed by mannose-6-phosphate isomerase: LCGL_0690.
* UDP-glucose => UDP-glucuronate. UDP-glucose + H2O + 2 NAD+ <=> UDP-glucuronate + 2 NADH + 2 H+ (R00286, EC 1.1.1.22). Catalysed by UDPglucose 6-dehydrogenase: LCGL_0444.
* UDP-N-acetyl-alpha-D-glucosamine <=> UDP-N-acetyl-D-mannosamine (R00420, EC 5.1.3.14). Catalysed by UDP-N-acetylglucosamine 2-epimerase (non-hydrolysing): LCGL_1571.
* D-Glucose 1-phosphate => ADP-glucose. ATP + D-Glucose 1-phosphate <=> Diphosphate + ADP-glucose (R00948, EC 2.7.7.27). Catalysed by glucose-1-phosphate adenylyltransferase: LCGL_1475, LCGL_1476.
* alpha-D-Glucose 6-phosphate <=> D-Fructose 6-phosphate (R13199, EC 5.3.1.9). Catalysed by glucose-6-phosphate isomerase: LCGL_1887.
* UDP-L-arabinose <=> UDP-L-arabinofuranose (R09009, EC 5.4.99.9). Catalysed by UDP-galactopyranose mutase: LCGL_0129.

The pathway described above: Biosynthesis of nucleotide sugars - Lactococcus garvieae Lg2
KEGG pathway lgv01250
Class: Pathway map

Modules complete in this genome
* UDP-Glc biosynthesis, Glc => UDP-Glc (M00549)
* UDP-Gal biosynthesis, Gal => UDP-Gal (M00554)
* dTDP-L-Rha biosynthesis, Glc-1P => dTDP-L-Rha (M00793)
* UDP-GlcNAc biosynthesis, prokaryotes, Fru-6P => UDP-GlcNAc (M00909)
* UDP-MurNAc biosynthesis, Fru-6P => UDP-MurNAc (M00995)
* UDP-Galf biosynthesis, UDP-Glc => UDP-Galf (M01004)
